Cardiolipin Biosynthesis CL(18:2(9Z,12Z)/18:0/18:1(9Z)/20:2(11Z,14Z)) (SMP0657165)

Organism: Rattus norvegicus
Category: Metabolite Pathway / Metabolic
Propagated by homology from SMP0217264

Description
Cardiolipin (CL) is an important component of the inner mitochondrial membrane where it constitutes about 20% of the total lipid composition. It is essential for the optimal function of numerous enzymes that are involved in mitochondrial energy metabolism (Wikipedia). Cardiolipin biosynthesis occurs mainly in the mitochondria, but there also exists an alternative synthesis route for CDP-diacylglycerol that takes place in the endoplasmic reticulum. This second route may supplement this pathway. All membrane-localized enzymes are coloured dark green in the image. First, dihydroxyacetone phosphate (or glycerone phosphate) from glycolysis is used by the cytosolic enzyme glycerol-3-phosphate dehydrogenase [NAD(+)] to synthesize sn-glycerol 3-phosphate. Second, the mitochondrial outer membrane enzyme glycerol-3-phosphate acyltransferase esterifies an acyl-group to the sn-1 position of sn-glycerol 3-phosphate to form 1-acyl-sn-glycerol 3-phosphate (lysophosphatidic acid or LPA). Third, the enzyme 1-acyl-sn-glycerol-3-phosphate acyltransferase converts LPA into phosphatidic acid (PA or 1,2-diacyl-sn-glycerol 3-phosphate) by esterifying an acyl-group to the sn-2 position of the glycerol backbone. PA is then transferred to the inner mitochondrial membrane to continue cardiolipin synthesis. Fourth, magnesium-dependent phosphatidate cytidylyltransferase catalyzes the conversion of PA into CDP-diacylglycerol. Fifth, CDP-diacylglycerol--glycerol-3-phosphate 3-phosphatidyltransferase synthesizes phosphatidylglycerophosphate (PGP). Sixth, phosphatidylglycerophosphatase and protein-tyrosine phosphatase dephosphorylates PGP to form phosphatidylglycerol (PG). Last, cardiolipin synthase catalyzes the synthesis of cardiolipin by transferring a phosphatidyl group from a second CDP-diacylglycerol to PG. It requires a divalent metal cation cofactor.

References
PMID 15057822, PMID 22673903, PMID 15489334, PMID 15632090